Lysine biosynthesis in Caldicellulosiruptor saccharolyticus (strain ATCC 43494 / DSM 8903)
Subsystem of Path2Models BMID000000140266, a genome-scale metabolic model of Caldicellulosiruptor saccharolyticus (strain ATCC 43494 / DSM 8903). It holds 15 reactions and 21 genes.
The model assigns no subsystems; reactions are grouped by the KEGG pathway of their KEGG reaction, so a group may be only a fragment of its pathway. Arrows are two-way because the pipeline did not curate directions.

reaction | equation | compartment | EC | gene rule | PMID
ATP:L-aspartate 4-phosphotransferase | ATP + L-aspartate(1-) <=> 4-phosphonato-L-aspartic acid(2-) + ADP | intracellular | 2.7.2.4 | Csac_0991 or MetaCyc_GJ17_1018_MONOMER | -
L-Aspartate-4-semialdehyde:NADP+ oxidoreductase (phosphorylating) | H(+) + 4-phosphonato-L-aspartic acid(2-) + NADPH <=> L-aspartate 4-semialdehyde + NADP(+) + phosphate | intracellular | 1.2.1.11 | Csac_1584 or MetaCyc_GJ17_1622_MONOMER | -
L-Homoserine:NAD+ oxidoreductase | H(+) + NADH(2-) + L-aspartate 4-semialdehyde <=> L-homoserine zwitterion + NAD(+) | intracellular | 1.1.1.3 | Csac_0993 | -
L-homoserine:NADP+ oxidoreductase | H(+) + L-aspartate 4-semialdehyde + NADPH <=> L-homoserine zwitterion + NADP(+) | intracellular | 1.1.1.3 | Csac_0993 or MetaCyc_GJ17_1020_MONOMER | -
2,3,4,5-Tetrahydrodipicolinate:NADP+ oxidoreductase | H(+) + NADPH + (S)-2,3-dihydrodipicolinate <=> (S)-2,3,4,5-tetrahydrodipicolinate(2-) + NADP(+) | intracellular | 1.3.1.26 | Csac_1582 | -
LL-2,6-diaminoheptanedioate:2-oxoglutarate aminotransferase | H(+) + H2O + (S)-2,3,4,5-tetrahydrodipicolinate(2-) + L-glutamate <=> 2-oxoglutarate + (2S,6S)-2,6-diaminopimelic acid dizwitterion | intracellular | 2.6.1.83 | Csac_0772 | -
N-Succinyl-LL-2,6-diaminoheptanedioate amidohydrolase | succinate(2-) + (2S,6S)-2,6-diaminopimelic acid dizwitterion <=> N-(3-carboxylatopropionyl)-LL-2,6-diaminopimelate(2-) + H2O | intracellular | 3.5.1.18 | Csac_0454 | -
LL-2,6-Diaminoheptanedioate 2-epimerase | (2S,6S)-2,6-diaminopimelic acid dizwitterion <=> meso-2,6-diaminopimelic acid dizwitterion | intracellular | 5.1.1.7 | Csac_1315 or MetaCyc_GJ17_1348_MONOMER | -
meso-2,6-diaminoheptanedioate carboxy-lyase (L-lysine-forming) | H(+) + meso-2,6-diaminopimelic acid dizwitterion <=> CO(2) + L-lysinium(1+) | intracellular | 4.1.1.20 | Csac_0935 or MetaCyc_GJ17_962_MONOMER | -
UDP-N-acetylmuramoyl-L-alanyl-D-glutamate:(L)-meso-2,6-diaminoheptanedioate gamma-ligase (ADP-forming) | H(+) + UDP-N-acetylmuramoyl-L-alanyl-D-gamma-glutamyl-meso-2,6-diaminoheptanedioate(4-) + ADP + phosphate <=> ATP + meso-2,6-diaminopimelic acid dizwitterion + UDP-N-acetylmuramoyl-L-alanyl-D-glutamate(4-) | intracellular | 6.3.2.13 | Csac_0920 or MetaCyc_GJ17_947_MONOMER | -
2,3,4,5-Tetrahydrodipicolinate:NAD+ oxidoreductase | H(+) + NADH(2-) + (S)-2,3-dihydrodipicolinate <=> (S)-2,3,4,5-tetrahydrodipicolinate(2-) + NAD(+) | intracellular | 1.3.1.26 | Csac_1582 | -
R04336 | H(+) + H2O + (S)-2,3,4,5-tetrahydrodipicolinate(2-) <=> (S)-2-amino-6-oxopimelate | intracellular | 3.5.99.- | - | -
L-aspartate-4-semialdehyde hydro-lyase [adding pyruvate and cyclizing; (2S,4S)-4-hydroxy-2,3,4,5-tetrahydrodipicolinate-forming] | pyruvate + L-aspartate 4-semialdehyde <=> H(+) + H2O + (4S)-4-hydroxy-2,3,4,5-tetrahydro-(2S)-dipicolinate | intracellular | 4.3.3.-, 4.3.3.7 | Csac_1583 or MetaCyc_GJ17_1621_MONOMER or MetaCyc_GJ17_2807_MONOMER | -
UDP-N-acetylmuramoyl-L-alanyl-D-glutamyl-meso-2,6-diaminoheptanedioate:D-alanyl-D-alanine ligase(ADP-forming) | H(+) + UDP-N-acetylmuramoyl-L-alanyl-D-glutamyl-6-carboxy-L-lysyl-D-alanyl-D-alanine + ADP + phosphate <=> UDP-N-acetylmuramoyl-L-alanyl-D-gamma-glutamyl-meso-2,6-diaminoheptanedioate(4-) + ATP + D-alanyl-D-alanine | intracellular | 6.3.2.10, 6.3.2.15 | Csac_0921 or MetaCyc_GJ17_948_MONOMER | -
2-Hydroxybutane-1,2,4-tricarboxylate hydro-lyase | H2O + but-1-ene-1,2,4-tricarboxylate <=> (2R)-homocitrate | intracellular | 4.2.1.114, 4.2.1.36, 4.2.1.79 | Csac_0750 | -